De Novo Triacylglycerol Biosynthesis TG(i-22:0/13:0/18:0) (SMP0107803, PW108844)

Organism: Rattus norvegicus
Category: Metabolite Pathway / Metabolic

Steps:
1. NADH + Dihydroxyacetone phosphate + Hydrogen Ion => NAD + Glycerol 3-phosphate; enzyme: Glycerol-3-phosphate dehydrogenase [NAD(+)], cytoplasmic (Gpd1l)
2. Isodocosanoyl-CoA + Glycerol 3-phosphate => Coenzyme A + LPA(i-22:0/0:0); enzyme: Glycerol-3-phosphate acyltransferase 2, mitochondrial (Gpat2)
3. Transport: LPA(i-22:0/0:0) [Mitochondrial Outer Membrane] => LPA(i-22:0/0:0) [Endoplasmic Reticulum Membrane]
4. LPA(i-22:0/0:0) + Tridecanoyl-CoA => Coenzyme A + PA(i-22:0/13:0); enzyme: 1-acylglycerol-3-phosphate O-acyltransferase 1
5. PA(i-22:0/13:0) + Water => DG(i-22:0/13:0/0:0) + Phosphate; enzyme: Lipin 2
6. Stearoyl-CoA + DG(i-22:0/13:0/0:0) => Coenzyme A + TG(i-22:0/13:0/18:0); enzyme: Diacylglycerol O-acyltransferase (Dgat1)

Linked pathways:
Glycolysis via Dihydroxyacetone phosphate

Proteins:
Glycerol-3-phosphate dehydrogenase [NAD(+)] (Gpd1l, D3ZAP9); Glycerol-3-phosphate acyltransferase 2, mitochondrial (Gpat2, D3ZI76); 1-acylglycerol-3-phosphate O-acyltransferase 1; Lipin 2; Diacylglycerol O-acyltransferase 1 (Dgat1, Q9ERM3)

Metabolites:
Coenzyme A; DG(i-22:0/13:0/0:0); Dihydroxyacetone phosphate; Glycerol 3-phosphate; Hydrogen Ion; Isodocosanoyl-CoA; LPA(i-22:0/0:0); NAD; NADH; PA(i-22:0/13:0); Phosphate; Stearoyl-CoA; TG(i-22:0/13:0/18:0); Tridecanoyl-CoA; Water

Summary:
A triglyceride (TG, triacylglycerol, TAG, or triacylglyceride) is an ester derived from glycerol and three fatty acids. Triglycerides are the main constituents of body fat in humans and other animals, as well as vegetable fat. They are also present in the blood to enable the bidirectional transference of adipose fat and blood glucose from the liver, and are a major component of human skin oils (Wikipedia). De novo biosynthesis of triglycerides is also known as the phosphatidic acid pathway, and it is mainly associated with the liver and adipose tissue. All membrane-localized enzymes are coloured dark green in the image. First, dihydroxyacetone phosphate (or glycerone phosphate) from glycolysis is used by the cytosolic enzyme glycerol-3-phosphate dehydrogenase [NAD(+)] to synthesize sn-glycerol 3-phosphate. Second, the mitochondrial outer membrane enzyme glycerol-3-phosphate acyltransferase esterifies an acyl-group to the sn-1 position of sn-glycerol 3-phosphate to form 1-acyl-sn-glycerol 3-phosphate (lysophosphatidic acid or LPA). The next three steps are localized to the endoplasmic reticulum membrane. The enzyme 1-acyl-sn-glycerol-3-phosphate acyltransferase converts LPA into phosphatidic acid (1,2-diacyl-sn-glycerol 3-phosphate) by esterifying an acyl-group to the sn-2 position of the glycerol backbone. Next, magnesium-dependent phosphatidate phosphatase catalyzes the conversion of phosphatidic acid into diacylglycerol. Last, the enzyme diacylglycerol O-acyltransferase synthesizes triacylglycerol from diacylglycerol and a fatty acyl-CoA.

References:
PMID 15057822, PMID 22673903